AGORA2 Enterococcus faecium EnGen0375: genome-scale metabolic model of Enterococcus faecium EnGen0375 (version 2.01)
AGORA2 reconstructs the metabolism of human-associated microbes: drafts from KBase/ModelSEED refined with the DEMETER pipeline (Heinken et al. 2023, PMID 36658342).

The model has 1398 reactions, 1356 metabolites and 1166 genes. Metabolites by compartment: cytosol 1202, extracellular space 154.

Subsystems (reactions, genes):
- Exchange/demand reaction: 166, 139
- Transport, extracellular: 159, 207
- Glycerophospholipid metabolism: 136, 64
- Fatty acid synthesis: 90, 5
- Cell wall biosynthesis: 68, 43
- Nucleotide interconversion: 65, 55
- Xenobiotics metabolism: 36, 39
- Glycolysis/gluconeogenesis: 31, 75
- Pentose phosphate pathway: 28, 48
- Pyruvate metabolism: 24, 45
- Pentose and glucuronate interconversions: 23, 35
- Folate metabolism: 22, 30
- Pyrimidine synthesis: 22, 18
- Methionine and cysteine metabolism: 20, 35
- Ubiquinone and other terpenoid-quinone biosynthesis: 19, 2
- Arginine and proline metabolism: 19, 23
- Fructose and mannose metabolism: 19, 36
- Peptide metabolism: 18, 3
- Flavonoid, isoflavonoid, and polyphenol metabolism: 18, 19
- Purine catabolism: 15, 18
- Aminosugar metabolism: 15, 20
- Galactose metabolism: 14, 29
- Pyrimidine catabolism: 13, 15
- NAD metabolism: 13, 15
- CoA synthesis: 12, 13
- Miscellaneous: 12, 25
- Starch and sucrose metabolism: 12, 24
- Plant polysaccharide degradation: 11, 13
- Purine synthesis: 11, 13
- Phenylalanine metabolism: 11, 17
- Glycine, serine, alanine, and threonine metabolism: 10, 19
- Terpenoid backbone biosynthesis: 10, 10
- Lysine metabolism: 9, 12
- Tyrosine metabolism: 9, 24
- Valine, leucine, and isoleucine metabolism: 9, 6
- Reactions with no subsystem: 9, 14
- Citric acid cycle: 9, 12
- Propanoate metabolism: 8, 14
- Vitamin B12 metabolism: 8, 2
- Glutathione metabolism: 8, 12
- N-glycan degradation: 7, 14
- Alanine and aspartate metabolism: 7, 9
- Glutamate metabolism: 7, 9
- Bile acid metabolism: 7, 11
- Squalene and cholesterol synthesis: 7, 21
- Thiamine metabolism: 7, 14
- Sulfur metabolism: 6, 12
- Sphingolipid metabolism: 6, 9
- Vitamin B2 metabolism: 6, 9
- Vitamin A metabolism: 5, 12
- Urea cycle: 5, 9
- Cholesterol metabolism: 5, 5
- Glyoxylate and dicarboxylate metabolism: 5, 6
- O-glycan degradation: 5, 8
- Inositol phosphate metabolism: 5, 5
- Beta-alanine metabolism: 4, 12
- Tryptophan metabolism: 4, 3
- Nucleotide salvage pathway: 4, 7
- Drug metabolism: 4, 2
- Vitamin B6 metabolism: 4, 5
- Nucleotide sugar metabolism: 4, 8
- Selenoamino acid metabolism: 4, 11
- Others: 4, 10
- Aminobenzoate degradation: 3, 6
- Methane metabolism: 3, 3
- Fatty acid oxidation: 3, 5
- Ascorbate and aldarate metabolism: 3, 4
- Biotin metabolism: 3, 5
- Histidine metabolism: 3, 5
- Lipopolysaccharide biosynthesis: 3, 4
- ROS detoxification: 3, 6
- Chlorocyclohexane and chlorobenzene degradation: 2, 2
- Benzoate degradation: 2, 4
- Butanoate metabolism: 2, 1
- Atrazine degradation: 2, 3
- C5-branched dibasic acid metabolism: 2, 3
- Geraniol degradation: 2, 4
- Histone phosphorylation: 2, 4
- Limonene and pinene degradation: 2, 2
- Unassigned: 2, 7
- Isoquinoline alkaloid biosynthesis: 2, 2
- Taurine and hypotaurine metabolism: 2, 3
- Phosphonate and phosphinate metabolism: 1, 1
- Ether lipid metabolism: 1, 1
- Zeatin biosynthesis: 1, 1
- Toluene degradation: 1, 1
- Heme synthesis: 1, 1
- Heparan sulfate degradation: 1, 2
- tRNA Charging: 1, 1
- Glycosphingolipid metabolism: 1, 1
- Arachidonic acid metabolism: 1, 1
- Biosynthesis of siderophore group nonribosomal peptides: 1, 6
- Primary amine metabolism: 1, 1
- Cyanoamino acid metabolism: 1, 2
- Aminophosphonate metabolism: 1, 3
- Oxidative phosphorylation: 1, 2
- Porphyrin and chlorophyll metabolism: 1, 2
- Lipoate metabolism: 1, 1
- Carbon fixation in photosynthetic organisms: 1, 3
- CoA catabolism: 1, 1
- Bile acid synthesis: 1, 8